1386087.3 (emmamglass/Bacterial_Pathogens_GENRE_Database): Aminoacyl-tRNA biosynthesis
Organism: Neisseria meningitidis LNP21362
21 reactions and 32 genes.
The model file names no subsystems; reactions are grouped by the subsystem or pathway that their identifiers have in BiGG, VMH, KEGG or MetaCyc, so a group may be only a fragment of its pathway.
Identifiers like gdi:GDI2199 are KEGG genes, often of other species, which seem to stand in for this genome's matching genes.

1. L-Cysteine:tRNA(Cys) ligase (AMP-forming) (rxn06435_c), EC 6.1.1.16
   tRNA(Cys) + ATP + L-Cysteine <-> L-Cysteinyl-tRNA(Cys) + PPi + AMP + H+  (cytosol)
   Genes: gdi:GDI2199 or nme:NMB2083

2. Aspartyl-tRNA synthetase (rxn30161_c), EC 6.1.1.12, 6.1.1.23
   tRNA(Asp) + ATP + L-Aspartate <-> L-Aspartyl-tRNA(Asp) + PPi + AMP + H+  (cytosol)
   Genes: nme:NMB0466

3. L-Methionine:tRNAMet ligase (AMP-forming) (rxn30165_c), EC 6.1.1.10
   tRNA(Met) + ATP + L-Methionine <-> L-Methionyl-tRNA + PPi + AMP + H+  (cytosol)
   Genes: nmi:NMO_1976

4. Isoleucyl-tRNA synthetase (rxn30401_c), EC 6.1.1.5
   L-Isoleucine + tRNA(Ile) + ATP <-> L-Isoleucyl-tRNA(Ile) + PPi + AMP + H+  (cytosol)
   Genes: gxl:H845_2502 or nme:NMB1833

5. L-Lysine:tRNALys ligase (AMP-forming) (rxn30164_c), EC 6.1.1.6
   tRNA(Lys) + ATP + L-Lysine <-> L-Lysyl-tRNA + PPi + AMP  (cytosol)
   Genes: ahk:NCTC10172_01115 or nme:NMB1425

6. L-Tyrosine:tRNA(Tyr) ligase (AMP-forming) (rxn30167_c), EC 6.1.1.1
   tRNA(Tyr) + ATP + L-Tyrosine <-> L-Tyrosyl-tRNA(Tyr) + PPi + AMP + H+  (cytosol)
   Genes: mbc:MYB_02065 or nme:NMB1835

7. L-Leucine:tRNA(Leu) ligase (AMP-forming) (rxn30168_c), EC 6.1.1.4
   L-Leucine + tRNA(Leu) + ATP <-> L-Leucyl-tRNA + PPi + AMP + H+  (cytosol)
   Genes: nmn:NMCC_0323 or nme:NMB1897 or ptq:P700755_002220

8. Alanine---Trna Ligase (rxn34556_c), EC 6.1.1.7
   tRNA(Ala) + ATP + L-Alanine <-> L-Alanyl-tRNA + PPi + AMP + H+  (cytosol)
   Genes: nmh:NMBH4476_0629

9. L-Serine:tRNA(Ser) ligase (AMP-forming) (rxn06446_c), EC 6.1.1.11
   tRNA(Ser) + ATP + L-Serine <-> L-Seryl-tRNA(Ser) + PPi + AMP + 2 H+  (cytosol)
   Genes: nme:NMB1684

10. L-Proline:tRNA(Pro) ligase (AMP-forming) (rxn06445_c), EC 6.1.1.15
   tRNA(Pro) + ATP + L-Proline <-> L-Prolyl-tRNA(Pro) + PPi + AMP + 2 H+  (cytosol)
   Genes: dms:E8L03_02495 or nmw:NMAA_1068 or arh:AHiyo8_14170

11. L-Tryptophan -tRNA(Trp) ligase (AMP-forming) (rxn30443_c), EC 6.1.1.2
   L-Tryptophan + tRNA(Trp) + ATP <-> L-Tryptophanyl-tRNA(Trp) + PPi + AMP + H+  (cytosol)
   Genes: nme:NMB1471

12. L-Threonine:tRNA(Thr) ligase (AMP-forming) (rxn30166_c), EC 6.1.1.3
   tRNA(Thr) + ATP + L-Threonine <-> L-Threonyl-tRNA(Thr) + PPi + AMP + 2 H+  (cytosol)
   Genes: nmc:NMC0672

13. Histidyl-tRNA synthetase (rxn30394_c), EC 6.1.1.21
   tRNA(His) + ATP + L-Histidine <-> L-Histidyl-tRNA(His) + PPi + AMP + H+  (cytosol)
   Genes: nme:NMB0854

14. Arginyl-tRNA synthetase (rxn30352_c), EC 6.1.1.19
   L-Arginine + tRNA(Arg) + ATP <-> L-Arginyl-tRNA + PPi + AMP + H+  (cytosol)
   Genes: nmq:NMBM04240196_0713

15. L-Valine:tRNAVal ligase (AMP-forming) (rxn35534_c), EC 6.1.1.9
   tRNA(Val) + ATP + L-Valine <-> L-Valyl-tRNA(Val) + PPi + AMP + H+  (cytosol)
   Genes: nme:NMB0174

16. Glycine:tRNA(Gly) ligase (AMP-forming) (rxn35213_c), EC 6.1.1.14
   tRNA(Gly) + ATP + Glycine <-> Glycyl-tRNA(Gly) + PPi + AMP + H+  (cytosol)
   Genes: nme:NMB1930 or nme:NMB1932

17. L-Phenylalanine:tRNA(Ala) ligase (AMP-forming) (rxn30163_c), EC 6.1.1.20
   tRNA(Phe) + ATP + L-Phenylalanine <-> L-Phenylalanyl-tRNA(Phe) + PPi + AMP + H+  (cytosol)
   Genes: nmw:NMAA_0557 or nme:NMB0728

18. L-Asparagine:tRNA(Asn) ligase (AMP-forming) (rxn06434_c), EC 6.1.1.22
   tRNA(Asn) + ATP + L-Asparagine <-> Asn-tRNA(Asn) + PPi + AMP + H+  (cytosol)

19. Asp-tRNA(Asn):L-glutamine amido-ligase (ADP-forming) (rxn11595_c), EC 6.3.5.6
   Asn-tRNA(Asn) + ADP + Phosphate + L-Glutamate + 2 H+ <-> Asp-tRNA(Asn) + H2O + ATP + L-Glutamine  (cytosol)
   Genes: nme:NMB1358 or nme:NMB1356 or nme:NMB1355

20. L-Glutamine:tRNA(Gln) ligase (AMP-forming) (rxn06437_c), EC 6.1.1.18
   tRNA(Gln) + ATP + L-Glutamine <-> Gln-tRNA(Gln) + PPi + AMP + H+  (cytosol)
   Genes: nme:NMB1560 or nmd:NMBG2136_1431

21. Glu-Trna(Gln):L-Glutamine Amido-Ligase(Adp-Forming) (rxn10534_c), EC 6.3.5.7
   Glu-tRNA(Gln) + H2O + ATP + L-Glutamine <-> ADP + Phosphate + L-Glutamate + H+ + Gln-tRNA(Gln)  (cytosol)
   Genes: nme:NMB1358 or nme:NMB1356 or nme:NMB1355

Genes: gdi:GDI2199, nme:NMB2083, nme:NMB0466, nmi:NMO_1976, gxl:H845_2502, nme:NMB1833, nme:NMB1560, nmd:NMBG2136_1431, ahk:NCTC10172_01115, nme:NMB1425, nme:NMB1358, nme:NMB1356, nme:NMB1355, mbc:MYB_02065, nme:NMB1835, nmn:NMCC_0323, nme:NMB1897, ptq:P700755_002220, nmh:NMBH4476_0629, nme:NMB1684, dms:E8L03_02495, nmw:NMAA_1068, arh:AHiyo8_14170, nme:NMB1471, nmc:NMC0672, nme:NMB0854, nmq:NMBM04240196_0713, nme:NMB0174, nme:NMB1930, nme:NMB1932, nmw:NMAA_0557, nme:NMB0728